AAA028G02Balanced (celawson87/reverseEcology): ABC transporter dipeptide (TC 3.A.1.5.2)
Organism: an organism or community that the file does not name
19 reactions and 1 gene.

1. Dipeptide transport via ABC system (met-ala) (rxn05536), EC 3.A.1.5.-
   H2O [cytoplasm] + ATP [cytoplasm] + met-L-ala-L [extracellular] => H+ [cytoplasm] + met-L-ala-L [cytoplasm] + Phosphate [cytoplasm] + ADP [cytoplasm]
   Genes: AAA028G02_AnnotatedGenome.CDS.2094

2. Dipeptide transport via ABC system (ala-leu) (rxn05544), EC 3.6.3.23, 3.A.1.5.-
   H2O [cytoplasm] + ATP [cytoplasm] + Ala-Leu [extracellular] => H+ [cytoplasm] + Phosphate [cytoplasm] + ADP [cytoplasm] + Ala-Leu [cytoplasm]
   Genes: AAA028G02_AnnotatedGenome.CDS.2094

3. Gly-Cys ABC transporters (rxn12848), EC 3.A.1.5.-
   H2O [cytoplasm] + ATP [cytoplasm] + Gly-Cys [extracellular] => H+ [cytoplasm] + Phosphate [cytoplasm] + ADP [cytoplasm] + Gly-Cys [cytoplasm]
   Genes: AAA028G02_AnnotatedGenome.CDS.2094

4. Gly-Try ABC transporters (rxn12851), EC 3.A.1.5.-
   H2O [cytoplasm] + ATP [cytoplasm] + Gly-Tyr [extracellular] => H+ [cytoplasm] + Phosphate [cytoplasm] + ADP [cytoplasm] + Gly-Tyr [cytoplasm]
   Genes: AAA028G02_AnnotatedGenome.CDS.2094

5. Dipeptide transport via ABC system (cgly) (rxn05539), EC 3.6.3.23, 3.A.1.5.-
   H2O [cytoplasm] + ATP [cytoplasm] + Cys-Gly [extracellular] => H+ [cytoplasm] + Phosphate [cytoplasm] + ADP [cytoplasm] + Cys-Gly [cytoplasm]
   Genes: AAA028G02_AnnotatedGenome.CDS.2094

6. Dipeptide transport via ABC system (ala-glu) (rxn05541), EC 3.A.1.5.-
   H2O [cytoplasm] + ATP [cytoplasm] + ala-L-glu-L [extracellular] => H+ [cytoplasm] + Phosphate [cytoplasm] + ADP [cytoplasm] + ala-L-glu-L [cytoplasm]
   Genes: AAA028G02_AnnotatedGenome.CDS.2094

7. Dipeptide transport via ABC system (gly-asp) (rxn05537), EC 3.6.3.23
   H2O [cytoplasm] + ATP [cytoplasm] + gly-asp-L [extracellular] => H+ [cytoplasm] + Phosphate [cytoplasm] + ADP [cytoplasm] + gly-asp-L [cytoplasm]
   Genes: AAA028G02_AnnotatedGenome.CDS.2094

8. Dipeptide transport via ABC system (ala-his) (rxn05543), EC 3.6.3.23, 3.A.1.5.-
   H2O [cytoplasm] + ATP [cytoplasm] + Ala-His [extracellular] => H+ [cytoplasm] + Phosphate [cytoplasm] + ADP [cytoplasm] + Ala-His [cytoplasm]
   Genes: AAA028G02_AnnotatedGenome.CDS.2094

9. Gly-Leu ABC transporters (rxn12849), EC 3.A.1.5.-
   H2O [cytoplasm] + ATP [cytoplasm] + Gly-Leu [extracellular] => H+ [cytoplasm] + Phosphate [cytoplasm] + ADP [cytoplasm] + Gly-Leu [cytoplasm]
   Genes: AAA028G02_AnnotatedGenome.CDS.2094

10. Dipeptide transport via ABC system (ala-asp) (rxn05533), EC 3.6.3.23, 3.A.1.5.-
   H2O [cytoplasm] + ATP [cytoplasm] + ala-L-asp-L [extracellular] => H+ [cytoplasm] + Phosphate [cytoplasm] + ADP [cytoplasm] + ala-L-asp-L [cytoplasm]
   Genes: AAA028G02_AnnotatedGenome.CDS.2094

11. Dipeptide transport via ABC system (ala-gln) (rxn05540), EC 3.6.3.23, 3.A.1.5.-
   H2O [cytoplasm] + ATP [cytoplasm] + Ala-Gln [extracellular] => H+ [cytoplasm] + Phosphate [cytoplasm] + ADP [cytoplasm] + Ala-Gln [cytoplasm]
   Genes: AAA028G02_AnnotatedGenome.CDS.2094

12. Dipeptide transport via ABC system (gly-glu) (rxn05534)
   H2O [cytoplasm] + ATP [cytoplasm] + gly-glu-L [extracellular] => H+ [cytoplasm] + Phosphate [cytoplasm] + ADP [cytoplasm] + gly-glu-L [cytoplasm]
   Genes: AAA028G02_AnnotatedGenome.CDS.2094

13. Dipeptide transport via ABC system (gly-gln) (rxn05547), EC 3.6.3.23, 3.A.1.5.-
   H2O [cytoplasm] + ATP [cytoplasm] + Gly-Gln [extracellular] => H+ [cytoplasm] + Phosphate [cytoplasm] + ADP [cytoplasm] + Gly-Gln [cytoplasm]
   Genes: AAA028G02_AnnotatedGenome.CDS.2094

14. Dipeptide transport via ABC system (gly-asn) (rxn05546), EC 3.A.1.5.-
   H2O [cytoplasm] + ATP [cytoplasm] + gly-asn-L [extracellular] => H+ [cytoplasm] + Phosphate [cytoplasm] + ADP [cytoplasm] + gly-asn-L [cytoplasm]
   Genes: AAA028G02_AnnotatedGenome.CDS.2094

15. Dipeptide transport via ABC system (ala-gly) (rxn05542), EC 3.6.3.23, 3.A.1.5.-
   H2O [cytoplasm] + ATP [cytoplasm] + L-alanylglycine [extracellular] => H+ [cytoplasm] + Phosphate [cytoplasm] + ADP [cytoplasm] + L-alanylglycine [cytoplasm]
   Genes: AAA028G02_AnnotatedGenome.CDS.2094

16. Dipeptide transport via ABC system (gly-met) (rxn05535), EC 3.6.3.23, 3.A.1.5.-
   H2O [cytoplasm] + ATP [cytoplasm] + Gly-Met [extracellular] => H+ [cytoplasm] + Phosphate [cytoplasm] + ADP [cytoplasm] + Gly-Met [cytoplasm]
   Genes: AAA028G02_AnnotatedGenome.CDS.2094

17. Gly-Phe ABC transporters (rxn12850), EC 3.A.1.5.-
   H2O [cytoplasm] + ATP [cytoplasm] + Gly-Phe [extracellular] => H+ [cytoplasm] + Phosphate [cytoplasm] + ADP [cytoplasm] + Gly-Phe [cytoplasm]
   Genes: AAA028G02_AnnotatedGenome.CDS.2094

18. Dipeptide transport via ABC system (ala-thr) (rxn05545), EC 3.A.1.5.-
   H2O [cytoplasm] + ATP [cytoplasm] + ala-L-Thr-L [extracellular] => H+ [cytoplasm] + ala-L-Thr-L [cytoplasm] + Phosphate [cytoplasm] + ADP [cytoplasm]
   Genes: AAA028G02_AnnotatedGenome.CDS.2094

19. Dipeptide transport via ABC system (gly-pro-L) (rxn05538), EC 3.A.1.5.-
   H2O [cytoplasm] + ATP [cytoplasm] + gly-pro-L [extracellular] => H+ [cytoplasm] + Phosphate [cytoplasm] + ADP [cytoplasm] + gly-pro-L [cytoplasm]
   Genes: AAA028G02_AnnotatedGenome.CDS.2094